Valine, leucine and isoleucine degradation in Piscibacillus halophilus
Subsystem of 571933.10 (emmamglass/ProbioticsAndWomensHealth), a genome-scale metabolic model of Piscibacillus halophilus. It holds 22 reactions and 33 genes.
The model file names no subsystems; reactions are grouped by the subsystem or pathway that their identifiers have in BiGG, VMH, KEGG or MetaCyc, so a group may be only a fragment of its pathway.
The model names genes by KEGG entries, such as apak:AP3564_14975. These are probably homologs, not this organism's own genes.

1. (S)-Methylmalonate semialdehyde:NAD+ oxidoreductase, EC 1.2.1.3
   3-Oxo-2-methylpropanoate + H2O + NAD <-> Methylmalonate + NADH + 2 H+  (cytosol)
   Genes: apak:AP3564_14975 or bha:BH0203 or vim:GWK91_06750 or sld:T261_0279

2. (R)-Methylmalonyl-Coa Coa-Carbonylmutase, EC 5.4.99.2
   L-methylmalonyl-CoA <-> Succinyl-CoA  (cytosol)
   Genes: lis:LIL_20263 or pfla:Pflav_041560 or vim:GWK91_06810 or twi:Thewi_2329

3. (S)-3-Hydroxyisobutyryl-CoA hydro-lyase, EC 4.2.1.17
   Methacrylyl-CoA + H2O <-> (S)-3-Hydroxyisobutyryl-CoA  (cytosol)
   Genes: dex:HWD60_13890 or vil:CFK37_07180

4. Unsaturated Acyl-Coa Hydratase, EC 4.2.1.17
   2-methyl-3-hydroxy-butyryl-CoA <-> Tiglyl-CoA + H2O  (cytosol)
   Genes: dex:HWD60_13890 or vil:CFK37_07180

5. Methylmalonyl-Coa Epimerase, EC 5.1.99.1
   L-methylmalonyl-CoA <-> D-methylmalonyl-CoA  (cytosol)
   Genes: bbe:BBR47_23730 or bmyo:BG05_4075 or scn:Solca_3069 or tex:Teth514_1852

6. (2S,3S)-3-hydroxy-2-methylbutanoyl-CoA:NAD+ oxidoreductase, EC 1.1.1.178, 1.1.1.35
   NAD + 2-methyl-3-hydroxy-butyryl-CoA <-> 2-Methylacetoacetyl-CoA + NADH + H+  (cytosol)
   Genes: sale:EPH95_16455

7. Acetyl-Coa C-Acyltransferase, EC 2.3.1.16, 2.3.1.9
   CoA + 2-Methylacetoacetyl-CoA <-> Acetyl-CoA + Propionyl-CoA  (cytosol)
   Genes: tvu:AB849_000050 or sje:AAV35_003630

8. Propionyl-Coa Carboxylase, EC 6.4.1.3
   Propionyl-CoA + ATP + H2CO3 -> ADP + Phosphate + H+ + D-methylmalonyl-CoA  (cytosol)
   Genes: jme:EEW87_003765 or pof:GS400_11720

9. Isovaleryl-Coa Dehydrogenase, EC 1.3.8.4, 1.3.99.10, 1.3.99.3
   Isovaleryl-CoA + FAD <-> FADH2 + Dimethylacryloyl-CoA  (cytosol)
   Genes: gwc:GWCH70_1226 or pmar:B0X71_13850 or vim:GWK91_05465 or fre:Franean1_4497 or pof:GS400_16670

10. Enoyl-Coa Hydratase, 3-Hydroxyisovaleryl-Coa Forming, EC 4.2.1.17
   Dimethylacryloyl-CoA + H2O <-> 3-Hydroxyisovaleryl-CoA  (cytosol)
   Genes: dex:HWD60_13890 or vil:CFK37_07180

11. Methylglutaconyl-Coa Hydratase, EC 4.2.1.18
   HMG-CoA <-> 3-Methylglutaconyl-CoA + H2O  (cytosol)
   Genes: vim:GWK91_05125

12. 3-Hydroxy-2-methylpropanoate:NAD+ oxidoreductase, EC 1.1.1.31, 1.1.1.35
   (2R)-3-hydroxy-2-methylpropanoate + NAD <-> (2S)-2-methyl-3-oxopropanoate + NADH + H+  (cytosol)
   Genes: pnp:IJ22_04600 or rhj:HZY79_16025

13. L-Valine:NAD+ oxidoreductase(deaminating), EC 1.4.1.-, 1.4.1.23, 1.4.1.9
   L-Valine + H2O + NAD <-> NADH + NH3 + H+ + 3-Methyl-2-oxobutanoate  (cytosol)
   Genes: gej:A0V43_09785

14. 3-methyl-2-oxobutanoate dehydrogenase, EC 1.2.4.4
   TPP + H+ + 3-Methyl-2-oxobutanoate <-> CO2 + 2-Methyl-1-hydroxypropyl-TPP  (cytosol)
   Genes: pof:GS400_13035 or bacq:DOE78_16755 or vbs:EGM51_15505

15. 3-methyl-2-oxobutanoate dehydrogenase, 2-Methyl-1-hydroxypropyl-ThPP transforming, EC 1.2.4.4
   2-Methyl-1-hydroxypropyl-TPP + Lipoamide <-> TPP + S-(2-Methylpropionyl)-dihydrolipoamide  (cytosol)
   Genes: pof:GS400_13035 or bacq:DOE78_16755 or vbs:EGM51_15505

16. 3-methyl-2-oxobutanoate dehydrogenase, 4-Methyl-2-oxopentanoate transforming, EC 1.2.4.4
   4MOP + TPP + H+ <-> 3-Methyl-1-hydroxybutyl-TPP + CO2  (cytosol)
   Genes: pof:GS400_13035 or bacq:DOE78_16755 or vbs:EGM51_15505

17. 3-methyl-2-oxobutanoate dehydrogenase, 3-Methyl-2-oxopentanoate transforming, EC 1.2.4.4
   3MOP + TPP + H+ <-> 2-Methyl-1-hydroxybutyl-TPP + CO2  (cytosol)
   Genes: pof:GS400_13035 or bacq:DOE78_16755 or vbs:EGM51_15505

18. Dihydrolipoyllysine-Residue (2-Methylpropanoyl)Transferase, Isobutyryl-Coa Forming, EC 2.3.1.168
   CoA + S-(2-Methylpropionyl)-dihydrolipoamide <-> Isobutyryl-CoA + Dihydrolipoamide  (cytosol)
   Genes: vim:GWK91_06860

19. Valine Transaminase, EC 2.6.1.42, 2.6.1.6
   2-Oxoglutarate + L-Valine <-> L-Glutamate + 3-Methyl-2-oxobutanoate  (cytosol)
   Genes: vne:CFK40_13935

20. Isoleucine Transaminase, EC 2.6.1.42
   2-Oxoglutarate + L-Isoleucine <-> L-Glutamate + 3MOP  (cytosol)
   Genes: vne:CFK40_13935

21. BRANCHED-CHAINAMINOTRANSFERLEU-RXN, EC 2.6.1.42, 2.6.1.6, 2.6.1.67
   2-Oxoglutarate + L-Leucine <-> L-Glutamate + 4MOP  (cytosol)
   Genes: vne:CFK40_13935

22. L-leucine:NAD+ oxidoreductase(deaminating), EC 1.4.1.9
   L-Leucine + H2O + NAD <-> 4MOP + NADH + NH3 + H+  (cytosol)
   Genes: gej:A0V43_09785

Genes: apak:AP3564_14975, bha:BH0203, vim:GWK91_06750, sld:T261_0279, pof:GS400_13035, bacq:DOE78_16755, vbs:EGM51_15505, lis:LIL_20263, pfla:Pflav_041560, vim:GWK91_06810, twi:Thewi_2329, dex:HWD60_13890, vil:CFK37_07180, bbe:BBR47_23730, bmyo:BG05_4075, scn:Solca_3069, tex:Teth514_1852, jme:EEW87_003765, pof:GS400_11720, sale:EPH95_16455, gwc:GWCH70_1226, pmar:B0X71_13850, vim:GWK91_05465, fre:Franean1_4497, pof:GS400_16670, vim:GWK91_06860, vim:GWK91_05125, pnp:IJ22_04600, rhj:HZY79_16025, gej:A0V43_09785, vne:CFK40_13935, tvu:AB849_000050, sje:AAV35_003630